Exchange and demand reactions in Clostridium pasteurianum DSM 525 = ATCC 6013
Subsystem of KBase model GCF_000807255.1, a genome-scale metabolic model of Clostridium pasteurianum DSM 525 = ATCC 6013. It holds 107 reactions.

Boundary reactions, extracellular space, leaves the system: Gly-Gln; L-Serine; GLCN; BET; Gly-Cys; D-Alanine; L-Aspartate; D-Mannitol; L-methionine R-oxide; Sulfoacetate; hexanesulfonate; Acetoacetate; Gly-Met; Taurine; Spermidine; L-Cysteate; gly-asp-L; Vitamin B12; N-Acetyl-D-glucosamine; Butyrate; Gly-Phe; Glycerol-3-phosphate; Isethionate; D-Methionine; Sorbitol; Hg2+; Sucrose; Maltose; Nitrite; MOPS; Ala-His; Ursin; Cys-Gly; H2S2O3; L-Glutamine; Ala-Gln; Cd2+; Cbl; L-alanylglycine; Ala-Leu; BIOT; L-Methionine S-oxide; L-Glutamate; GLUM; L-Arabinose; Pb; L-Idonate; L-Methionine; CO2; Vitamin B12r; Gly-Tyr; Riboflavin; (R)-3-Hydroxybutanoate; ala-L-asp-L; Gly-Leu; methanesulfonate; ala-L-glu-L; Nitrate; gly-glu-L; met-L-ala-L; L-Tryptophan; Aminoethanol; 4-Hydroxy-benzylalcohol; gly-pro-L; Glycerol; PPi; Putrescine; TRHL; L-Proline; 2-keto-3-deoxygluconate; ethanesulfonate; Glycine; Salicin; Dulcose; D-Mannose; L-Lactate; HYXN; D-Serine; butanesulfonate; ala-L-Thr-L; Fe(III)dicitrate; gly-asn-L; Citrate; D-Fructose.

Boundary reactions, extracellular space, both ways: Fe2+; Ni2+; Ca2+; O2; H+; Sulfate; Cl-; Mn2+; fe3; Molybdate; K+; Co2+; Phosphate; Cu2+; Zn2+; Mg; D-Glucose; NH3; Na+; H2O.

Boundary reactions, cytosol, leaves the system: Biomass; glycogen(n-1); S-Adenosyl-4-methylthio-2-oxobutanoate.